# Exopolysaccharide biosynthesis - Yersinia enterocolitica (type O:5) YE53/03
KEGG pathway yee00543
Organism: Yersinia enterocolitica (type O:5) YE53/03 (Prokaryotes > Bacteria > Enterobacteria > Yersinia)
The steps and any description are KEGG's general ones. This genome's genes are matched to them by orthology.
Class: Metabolism > Glycan biosynthesis and metabolism

Genes:
b3784 (YE5303_41131): putative undecaprenyl-phosphate alpha-N-acetylglucosaminyltransferase [K02851; EC 2.7.8.33, 2.7.8.35]
rffM (YE5303_41241): probable UDP-N-acetyl-D-mannosaminuronic acid transferase [K02852; EC 2.4.1.180]
YE5303_41221: conserved hypothetical protein [K12582; EC 2.4.1.325]
hmsR (YE5303_21421): haemin storage system, HmsR protein [K11936; EC 2.4.1.-]
hmsS (YE5303_21411): haemin storage system, HmsS protein [K11937]
cysE (YE5303_42651): serine acetyltransferase [K00640; EC 2.3.1.30]
